One subsystem of Model Exported from COBRA Toolbox (emilpaulitz/PCM), a genome-scale metabolic model of an organism or community that the file does not name: 5926 reactions and 125 genes (part 212 of 225).

5607. photosystem II, EC 1.10.3.9
   2 H2O, water [chloroplast] + 4 H+, proton [chloroplast] + 4 Photon [chloroplast] + 2 Plastoquinone-9 [chloroplast] + 0.00847227 prot_G00024 [chloroplast] + 0.00585607 prot_G00137 [chloroplast] + 0.00852701 prot_G00232 [chloroplast] + 0.0043989 prot_G00284 [chloroplast] + 0.00411388 prot_G00503 [chloroplast] + 0.00354605 prot_G00579 [chloroplast] + 0.00334461 prot_G00816 [chloroplast] + 0.00721216 prot_G01079 [chloroplast] + 0.0106338 prot_G01365 [chloroplast] + 0.0106965 prot_G01588 [chloroplast] + 0.0170967 prot_G01639 [chloroplast] + 0.0033811 prot_G01765 [chloroplast] + 0.014829 prot_G01779 [chloroplast] + 0.0144323 prot_P56761 [chloroplast] + 0.00342562 prot_P56779 [chloroplast] + 0.00150243 prot_P56781 [chloroplast] + 0.0025454 prot_P56782 [chloroplast] + 0.00239724 prot_P56790 [chloroplast] + 0.00163125 prot_P60129 [chloroplast] + 0.00139477 prot_P61839 [chloroplast] + 0.00161446 prot_P62095 [chloroplast] + 0.00152104 prot_P62100 [chloroplast] + 0.00138054 prot_P62109 [chloroplast] + 0.00172321 prot_P62113 [chloroplast] -> O2, oxygen [chloroplast] + 4 H+, proton [thylakoidLumen] + 2 Plastoquinol-9 [chloroplast]
   Genes: ATTanz_1_CG10360 and ATTanz_1_CG10430 and ATTanz_1_CG10930 and ATTanz_1_CG11360 and ATTanz_1_1G15490 and ATTanz_1_1G42390 and ATTanz_1_1G59910 and ATTanz_1_1G70640 and ATTanz_1_2G14190 and ATTanz_1_2G29960 and ATTanz_1_3G30260 and ATTanz_1_4G28350 and ATTanz_1_5G66040 and AtCg00070 and AtCg00080 and AtCg00220 and AtCg00270 and AtCg00300 and AtCg00550 and AtCg00560 and AtCg00570 and AtCg00580 and AtCg00690 and AtCg00700
   KEGG R09503; MetaNetX MNXR112923

5608. photosystem II, EC 1.10.3.9
   2 H2O, water [chloroplast] + 4 H+, proton [chloroplast] + 4 Photon [chloroplast] + 2 Plastoquinone-9 [chloroplast] + 0.00847227 prot_G00024 [chloroplast] + 0.00585607 prot_G00137 [chloroplast] + 0.00852701 prot_G00232 [chloroplast] + 0.0043989 prot_G00284 [chloroplast] + 0.00411388 prot_G00503 [chloroplast] + 0.00354605 prot_G00579 [chloroplast] + 0.00334461 prot_G00816 [chloroplast] + 0.00721216 prot_G01079 [chloroplast] + 0.0106338 prot_G01365 [chloroplast] + 0.0118793 prot_G01589 [chloroplast] + 0.0033811 prot_G01636 [chloroplast] + 0.0266649 prot_G01696 [chloroplast] + 0.0170967 prot_G01717 [chloroplast] + 0.0144323 prot_P56761 [chloroplast] + 0.00342562 prot_P56779 [chloroplast] + 0.00150243 prot_P56781 [chloroplast] + 0.0025454 prot_P56782 [chloroplast] + 0.00239724 prot_P56790 [chloroplast] + 0.00163125 prot_P60129 [chloroplast] + 0.00139477 prot_P61839 [chloroplast] + 0.00161446 prot_P62095 [chloroplast] + 0.00152104 prot_P62100 [chloroplast] + 0.00138054 prot_P62109 [chloroplast] + 0.00172321 prot_P62113 [chloroplast] -> O2, oxygen [chloroplast] + 4 H+, proton [thylakoidLumen] + 2 Plastoquinol-9 [chloroplast]
   Genes: ATTanz_1_CG10300 and ATTanz_1_CG10590 and ATTanz_1_CG11040 and ATTanz_1_CG11150 and ATTanz_1_1G15490 and ATTanz_1_1G42390 and ATTanz_1_1G59910 and ATTanz_1_1G70640 and ATTanz_1_2G14190 and ATTanz_1_2G29960 and ATTanz_1_3G30260 and ATTanz_1_4G28350 and ATTanz_1_5G66040 and AtCg00070 and AtCg00080 and AtCg00220 and AtCg00270 and AtCg00300 and AtCg00550 and AtCg00560 and AtCg00570 and AtCg00580 and AtCg00690 and AtCg00700
   KEGG R09503; MetaNetX MNXR112923

5609. photosystem II, EC 1.10.3.9
   2 H2O, water [chloroplast] + 4 H+, proton [chloroplast] + 4 Photon [chloroplast] + 2 Plastoquinone-9 [chloroplast] + 0.00847227 prot_G00024 [chloroplast] + 0.00585607 prot_G00137 [chloroplast] + 0.00852701 prot_G00232 [chloroplast] + 0.0043989 prot_G00284 [chloroplast] + 0.00411388 prot_G00503 [chloroplast] + 0.00354605 prot_G00579 [chloroplast] + 0.00334461 prot_G00816 [chloroplast] + 0.00721216 prot_G01079 [chloroplast] + 0.0106338 prot_G01365 [chloroplast] + 0.0118793 prot_G01589 [chloroplast] + 0.0170967 prot_G01601 [chloroplast] + 0.0266649 prot_G01696 [chloroplast] + 0.0033811 prot_G01740 [chloroplast] + 0.0144323 prot_P56761 [chloroplast] + 0.00342562 prot_P56779 [chloroplast] + 0.00150243 prot_P56781 [chloroplast] + 0.0025454 prot_P56782 [chloroplast] + 0.00239724 prot_P56790 [chloroplast] + 0.00163125 prot_P60129 [chloroplast] + 0.00139477 prot_P61839 [chloroplast] + 0.00161446 prot_P62095 [chloroplast] + 0.00152104 prot_P62100 [chloroplast] + 0.00138054 prot_P62109 [chloroplast] + 0.00172321 prot_P62113 [chloroplast] -> O2, oxygen [chloroplast] + 4 H+, proton [thylakoidLumen] + 2 Plastoquinol-9 [chloroplast]
   Genes: ATTanz_1_CG10300 and ATTanz_1_CG10590 and ATTanz_1_CG11030 and ATTanz_1_CG11160 and ATTanz_1_1G15490 and ATTanz_1_1G42390 and ATTanz_1_1G59910 and ATTanz_1_1G70640 and ATTanz_1_2G14190 and ATTanz_1_2G29960 and ATTanz_1_3G30260 and ATTanz_1_4G28350 and ATTanz_1_5G66040 and AtCg00070 and AtCg00080 and AtCg00220 and AtCg00270 and AtCg00300 and AtCg00550 and AtCg00560 and AtCg00570 and AtCg00580 and AtCg00690 and AtCg00700
   KEGG R09503; MetaNetX MNXR112923

5610. photosystem II, EC 1.10.3.9
   2 H2O, water [chloroplast] + 4 H+, proton [chloroplast] + 4 Photon [chloroplast] + 2 Plastoquinone-9 [chloroplast] + 0.00847227 prot_G00024 [chloroplast] + 0.00585607 prot_G00137 [chloroplast] + 0.00852701 prot_G00232 [chloroplast] + 0.0043989 prot_G00284 [chloroplast] + 0.00411388 prot_G00503 [chloroplast] + 0.00354605 prot_G00579 [chloroplast] + 0.00334461 prot_G00816 [chloroplast] + 0.00721216 prot_G01079 [chloroplast] + 0.0106338 prot_G01365 [chloroplast] + 0.0033811 prot_G01568 [chloroplast] + 0.0118793 prot_G01589 [chloroplast] + 0.0170967 prot_G01673 [chloroplast] + 0.0266649 prot_G01696 [chloroplast] + 0.0144323 prot_P56761 [chloroplast] + 0.00342562 prot_P56779 [chloroplast] + 0.00150243 prot_P56781 [chloroplast] + 0.0025454 prot_P56782 [chloroplast] + 0.00239724 prot_P56790 [chloroplast] + 0.00163125 prot_P60129 [chloroplast] + 0.00139477 prot_P61839 [chloroplast] + 0.00161446 prot_P62095 [chloroplast] + 0.00152104 prot_P62100 [chloroplast] + 0.00138054 prot_P62109 [chloroplast] + 0.00172321 prot_P62113 [chloroplast] -> O2, oxygen [chloroplast] + 4 H+, proton [thylakoidLumen] + 2 Plastoquinol-9 [chloroplast]
   Genes: ATTanz_1_CG10300 and ATTanz_1_CG10590 and ATTanz_1_CG10940 and ATTanz_1_CG11250 and ATTanz_1_1G15490 and ATTanz_1_1G42390 and ATTanz_1_1G59910 and ATTanz_1_1G70640 and ATTanz_1_2G14190 and ATTanz_1_2G29960 and ATTanz_1_3G30260 and ATTanz_1_4G28350 and ATTanz_1_5G66040 and AtCg00070 and AtCg00080 and AtCg00220 and AtCg00270 and AtCg00300 and AtCg00550 and AtCg00560 and AtCg00570 and AtCg00580 and AtCg00690 and AtCg00700
   KEGG R09503; MetaNetX MNXR112923

5611. photosystem II, EC 1.10.3.9
   2 H2O, water [chloroplast] + 4 H+, proton [chloroplast] + 4 Photon [chloroplast] + 2 Plastoquinone-9 [chloroplast] + 0.00847227 prot_G00024 [chloroplast] + 0.00585607 prot_G00137 [chloroplast] + 0.00852701 prot_G00232 [chloroplast] + 0.0043989 prot_G00284 [chloroplast] + 0.00411388 prot_G00503 [chloroplast] + 0.00354605 prot_G00579 [chloroplast] + 0.00334461 prot_G00816 [chloroplast] + 0.00721216 prot_G01079 [chloroplast] + 0.0106338 prot_G01365 [chloroplast] + 0.0118793 prot_G01589 [chloroplast] + 0.0170967 prot_G01639 [chloroplast] + 0.0033811 prot_G01664 [chloroplast] + 0.0266649 prot_G01696 [chloroplast] + 0.0144323 prot_P56761 [chloroplast] + 0.00342562 prot_P56779 [chloroplast] + 0.00150243 prot_P56781 [chloroplast] + 0.0025454 prot_P56782 [chloroplast] + 0.00239724 prot_P56790 [chloroplast] + 0.00163125 prot_P60129 [chloroplast] + 0.00139477 prot_P61839 [chloroplast] + 0.00161446 prot_P62095 [chloroplast] + 0.00152104 prot_P62100 [chloroplast] + 0.00138054 prot_P62109 [chloroplast] + 0.00172321 prot_P62113 [chloroplast] -> O2, oxygen [chloroplast] + 4 H+, proton [thylakoidLumen] + 2 Plastoquinol-9 [chloroplast]
   Genes: ATTanz_1_CG10300 and ATTanz_1_CG10590 and ATTanz_1_CG10930 and ATTanz_1_CG11260 and ATTanz_1_1G15490 and ATTanz_1_1G42390 and ATTanz_1_1G59910 and ATTanz_1_1G70640 and ATTanz_1_2G14190 and ATTanz_1_2G29960 and ATTanz_1_3G30260 and ATTanz_1_4G28350 and ATTanz_1_5G66040 and AtCg00070 and AtCg00080 and AtCg00220 and AtCg00270 and AtCg00300 and AtCg00550 and AtCg00560 and AtCg00570 and AtCg00580 and AtCg00690 and AtCg00700
   KEGG R09503; MetaNetX MNXR112923

5612. photosystem II, EC 1.10.3.9
   2 H2O, water [chloroplast] + 4 H+, proton [chloroplast] + 4 Photon [chloroplast] + 2 Plastoquinone-9 [chloroplast] + 0.00847227 prot_G00024 [chloroplast] + 0.00585607 prot_G00137 [chloroplast] + 0.00852701 prot_G00232 [chloroplast] + 0.0043989 prot_G00284 [chloroplast] + 0.00411388 prot_G00503 [chloroplast] + 0.00354605 prot_G00579 [chloroplast] + 0.00334461 prot_G00816 [chloroplast] + 0.00721216 prot_G01079 [chloroplast] + 0.0106338 prot_G01365 [chloroplast] + 0.0162694 prot_G01576 [chloroplast] + 0.0118793 prot_G01589 [chloroplast] + 0.0266649 prot_G01696 [chloroplast] + 0.0033811 prot_G01722 [chloroplast] + 0.0144323 prot_P56761 [chloroplast] + 0.00342562 prot_P56779 [chloroplast] + 0.00150243 prot_P56781 [chloroplast] + 0.0025454 prot_P56782 [chloroplast] + 0.00239724 prot_P56790 [chloroplast] + 0.00163125 prot_P60129 [chloroplast] + 0.00139477 prot_P61839 [chloroplast] + 0.00161446 prot_P62095 [chloroplast] + 0.00152104 prot_P62100 [chloroplast] + 0.00138054 prot_P62109 [chloroplast] + 0.00172321 prot_P62113 [chloroplast] -> O2, oxygen [chloroplast] + 4 H+, proton [thylakoidLumen] + 2 Plastoquinol-9 [chloroplast]
   Genes: ATTanz_1_CG10300 and ATTanz_1_CG10590 and ATTanz_1_CG10730 and ATTanz_1_CG11460 and ATTanz_1_1G15490 and ATTanz_1_1G42390 and ATTanz_1_1G59910 and ATTanz_1_1G70640 and ATTanz_1_2G14190 and ATTanz_1_2G29960 and ATTanz_1_3G30260 and ATTanz_1_4G28350 and ATTanz_1_5G66040 and AtCg00070 and AtCg00080 and AtCg00220 and AtCg00270 and AtCg00300 and AtCg00550 and AtCg00560 and AtCg00570 and AtCg00580 and AtCg00690 and AtCg00700
   KEGG R09503; MetaNetX MNXR112923

5613. photosystem II, EC 1.10.3.9
   2 H2O, water [chloroplast] + 4 H+, proton [chloroplast] + 4 Photon [chloroplast] + 2 Plastoquinone-9 [chloroplast] + 0.00847227 prot_G00024 [chloroplast] + 0.00585607 prot_G00137 [chloroplast] + 0.00852701 prot_G00232 [chloroplast] + 0.0043989 prot_G00284 [chloroplast] + 0.00411388 prot_G00503 [chloroplast] + 0.00354605 prot_G00579 [chloroplast] + 0.00334461 prot_G00816 [chloroplast] + 0.00721216 prot_G01079 [chloroplast] + 0.0106338 prot_G01365 [chloroplast] + 0.0162694 prot_G01576 [chloroplast] + 0.0033811 prot_G01684 [chloroplast] + 0.0266649 prot_G01696 [chloroplast] + 0.0118793 prot_G01706 [chloroplast] + 0.0144323 prot_P56761 [chloroplast] + 0.00342562 prot_P56779 [chloroplast] + 0.00150243 prot_P56781 [chloroplast] + 0.0025454 prot_P56782 [chloroplast] + 0.00239724 prot_P56790 [chloroplast] + 0.00163125 prot_P60129 [chloroplast] + 0.00139477 prot_P61839 [chloroplast] + 0.00161446 prot_P62095 [chloroplast] + 0.00152104 prot_P62100 [chloroplast] + 0.00138054 prot_P62109 [chloroplast] + 0.00172321 prot_P62113 [chloroplast] -> O2, oxygen [chloroplast] + 4 H+, proton [thylakoidLumen] + 2 Plastoquinol-9 [chloroplast]
   Genes: ATTanz_1_CG10190 and ATTanz_1_CG10590 and ATTanz_1_CG10730 and ATTanz_1_CG11570 and ATTanz_1_1G15490 and ATTanz_1_1G42390 and ATTanz_1_1G59910 and ATTanz_1_1G70640 and ATTanz_1_2G14190 and ATTanz_1_2G29960 and ATTanz_1_3G30260 and ATTanz_1_4G28350 and ATTanz_1_5G66040 and AtCg00070 and AtCg00080 and AtCg00220 and AtCg00270 and AtCg00300 and AtCg00550 and AtCg00560 and AtCg00570 and AtCg00580 and AtCg00690 and AtCg00700
   KEGG R09503; MetaNetX MNXR112923

5614. photosystem II, EC 1.10.3.9
   2 H2O, water [chloroplast] + 4 H+, proton [chloroplast] + 4 Photon [chloroplast] + 2 Plastoquinone-9 [chloroplast] + 0.00847227 prot_G00024 [chloroplast] + 0.00585607 prot_G00137 [chloroplast] + 0.00852701 prot_G00232 [chloroplast] + 0.0043989 prot_G00284 [chloroplast] + 0.00411388 prot_G00503 [chloroplast] + 0.00354605 prot_G00579 [chloroplast] + 0.00334461 prot_G00816 [chloroplast] + 0.00721216 prot_G01079 [chloroplast] + 0.0106338 prot_G01365 [chloroplast] + 0.0266649 prot_G01619 [chloroplast] + 0.0033811 prot_G01636 [chloroplast] + 0.0118793 prot_G01706 [chloroplast] + 0.0167511 prot_G01767 [chloroplast] + 0.0144323 prot_P56761 [chloroplast] + 0.00342562 prot_P56779 [chloroplast] + 0.00150243 prot_P56781 [chloroplast] + 0.0025454 prot_P56782 [chloroplast] + 0.00239724 prot_P56790 [chloroplast] + 0.00163125 prot_P60129 [chloroplast] + 0.00139477 prot_P61839 [chloroplast] + 0.00161446 prot_P62095 [chloroplast] + 0.00152104 prot_P62100 [chloroplast] + 0.00138054 prot_P62109 [chloroplast] + 0.00172321 prot_P62113 [chloroplast] -> O2, oxygen [chloroplast] + 4 H+, proton [thylakoidLumen] + 2 Plastoquinol-9 [chloroplast]
   Genes: ATTanz_1_CG10190 and ATTanz_1_CG10500 and ATTanz_1_CG11040 and ATTanz_1_CG11350 and ATTanz_1_1G15490 and ATTanz_1_1G42390 and ATTanz_1_1G59910 and ATTanz_1_1G70640 and ATTanz_1_2G14190 and ATTanz_1_2G29960 and ATTanz_1_3G30260 and ATTanz_1_4G28350 and ATTanz_1_5G66040 and AtCg00070 and AtCg00080 and AtCg00220 and AtCg00270 and AtCg00300 and AtCg00550 and AtCg00560 and AtCg00570 and AtCg00580 and AtCg00690 and AtCg00700
   KEGG R09503; MetaNetX MNXR112923

5615. photosystem II, EC 1.10.3.9
   2 H2O, water [chloroplast] + 4 H+, proton [chloroplast] + 4 Photon [chloroplast] + 2 Plastoquinone-9 [chloroplast] + 0.00847227 prot_G00024 [chloroplast] + 0.00585607 prot_G00137 [chloroplast] + 0.00852701 prot_G00232 [chloroplast] + 0.0043989 prot_G00284 [chloroplast] + 0.00411388 prot_G00503 [chloroplast] + 0.00354605 prot_G00579 [chloroplast] + 0.00334461 prot_G00816 [chloroplast] + 0.00721216 prot_G01079 [chloroplast] + 0.0106338 prot_G01365 [chloroplast] + 0.0170967 prot_G01601 [chloroplast] + 0.0266649 prot_G01619 [chloroplast] + 0.0118793 prot_G01706 [chloroplast] + 0.0033811 prot_G01765 [chloroplast] + 0.0144323 prot_P56761 [chloroplast] + 0.00342562 prot_P56779 [chloroplast] + 0.00150243 prot_P56781 [chloroplast] + 0.0025454 prot_P56782 [chloroplast] + 0.00239724 prot_P56790 [chloroplast] + 0.00163125 prot_P60129 [chloroplast] + 0.00139477 prot_P61839 [chloroplast] + 0.00161446 prot_P62095 [chloroplast] + 0.00152104 prot_P62100 [chloroplast] + 0.00138054 prot_P62109 [chloroplast] + 0.00172321 prot_P62113 [chloroplast] -> O2, oxygen [chloroplast] + 4 H+, proton [thylakoidLumen] + 2 Plastoquinol-9 [chloroplast]
   Genes: ATTanz_1_CG10190 and ATTanz_1_CG10500 and ATTanz_1_CG11030 and ATTanz_1_CG11360 and ATTanz_1_1G15490 and ATTanz_1_1G42390 and ATTanz_1_1G59910 and ATTanz_1_1G70640 and ATTanz_1_2G14190 and ATTanz_1_2G29960 and ATTanz_1_3G30260 and ATTanz_1_4G28350 and ATTanz_1_5G66040 and AtCg00070 and AtCg00080 and AtCg00220 and AtCg00270 and AtCg00300 and AtCg00550 and AtCg00560 and AtCg00570 and AtCg00580 and AtCg00690 and AtCg00700
   KEGG R09503; MetaNetX MNXR112923

5616. photosystem II, EC 1.10.3.9
   2 H2O, water [chloroplast] + 4 H+, proton [chloroplast] + 4 Photon [chloroplast] + 2 Plastoquinone-9 [chloroplast] + 0.00847227 prot_G00024 [chloroplast] + 0.00585607 prot_G00137 [chloroplast] + 0.00852701 prot_G00232 [chloroplast] + 0.0043989 prot_G00284 [chloroplast] + 0.00411388 prot_G00503 [chloroplast] + 0.00354605 prot_G00579 [chloroplast] + 0.00334461 prot_G00816 [chloroplast] + 0.00721216 prot_G01079 [chloroplast] + 0.0106338 prot_G01365 [chloroplast] + 0.0033811 prot_G01568 [chloroplast] + 0.0266649 prot_G01619 [chloroplast] + 0.0118793 prot_G01706 [chloroplast] + 0.0170967 prot_G01731 [chloroplast] + 0.0144323 prot_P56761 [chloroplast] + 0.00342562 prot_P56779 [chloroplast] + 0.00150243 prot_P56781 [chloroplast] + 0.0025454 prot_P56782 [chloroplast] + 0.00239724 prot_P56790 [chloroplast] + 0.00163125 prot_P60129 [chloroplast] + 0.00139477 prot_P61839 [chloroplast] + 0.00161446 prot_P62095 [chloroplast] + 0.00152104 prot_P62100 [chloroplast] + 0.00138054 prot_P62109 [chloroplast] + 0.00172321 prot_P62113 [chloroplast] -> O2, oxygen [chloroplast] + 4 H+, proton [thylakoidLumen] + 2 Plastoquinol-9 [chloroplast]
   Genes: ATTanz_1_CG10190 and ATTanz_1_CG10500 and ATTanz_1_CG10940 and ATTanz_1_CG11450 and ATTanz_1_1G15490 and ATTanz_1_1G42390 and ATTanz_1_1G59910 and ATTanz_1_1G70640 and ATTanz_1_2G14190 and ATTanz_1_2G29960 and ATTanz_1_3G30260 and ATTanz_1_4G28350 and ATTanz_1_5G66040 and AtCg00070 and AtCg00080 and AtCg00220 and AtCg00270 and AtCg00300 and AtCg00550 and AtCg00560 and AtCg00570 and AtCg00580 and AtCg00690 and AtCg00700
   KEGG R09503; MetaNetX MNXR112923

5617. photosystem II, EC 1.10.3.9
   2 H2O, water [chloroplast] + 4 H+, proton [chloroplast] + 4 Photon [chloroplast] + 2 Plastoquinone-9 [chloroplast] + 0.00847227 prot_G00024 [chloroplast] + 0.00585607 prot_G00137 [chloroplast] + 0.00852701 prot_G00232 [chloroplast] + 0.0043989 prot_G00284 [chloroplast] + 0.00411388 prot_G00503 [chloroplast] + 0.00354605 prot_G00579 [chloroplast] + 0.00334461 prot_G00816 [chloroplast] + 0.00721216 prot_G01079 [chloroplast] + 0.0106338 prot_G01365 [chloroplast] + 0.0266649 prot_G01619 [chloroplast] + 0.0033811 prot_G01664 [chloroplast] + 0.0170967 prot_G01673 [chloroplast] + 0.0118793 prot_G01761 [chloroplast] + 0.0144323 prot_P56761 [chloroplast] + 0.00342562 prot_P56779 [chloroplast] + 0.00150243 prot_P56781 [chloroplast] + 0.0025454 prot_P56782 [chloroplast] + 0.00239724 prot_P56790 [chloroplast] + 0.00163125 prot_P60129 [chloroplast] + 0.00139477 prot_P61839 [chloroplast] + 0.00161446 prot_P62095 [chloroplast] + 0.00152104 prot_P62100 [chloroplast] + 0.00138054 prot_P62109 [chloroplast] + 0.00172321 prot_P62113 [chloroplast] -> O2, oxygen [chloroplast] + 4 H+, proton [thylakoidLumen] + 2 Plastoquinol-9 [chloroplast]
   Genes: ATTanz_1_CG10500 and ATTanz_1_CG11250 and ATTanz_1_CG11260 and ATTanz_1_CG12230 and ATTanz_1_1G15490 and ATTanz_1_1G42390 and ATTanz_1_1G59910 and ATTanz_1_1G70640 and ATTanz_1_2G14190 and ATTanz_1_2G29960 and ATTanz_1_3G30260 and ATTanz_1_4G28350 and ATTanz_1_5G66040 and AtCg00070 and AtCg00080 and AtCg00220 and AtCg00270 and AtCg00300 and AtCg00550 and AtCg00560 and AtCg00570 and AtCg00580 and AtCg00690 and AtCg00700
   KEGG R09503; MetaNetX MNXR112923

5618. photosystem II, EC 1.10.3.9
   2 H2O, water [chloroplast] + 4 H+, proton [chloroplast] + 4 Photon [chloroplast] + 2 Plastoquinone-9 [chloroplast] + 0.00847227 prot_G00024 [chloroplast] + 0.00585607 prot_G00137 [chloroplast] + 0.00852701 prot_G00232 [chloroplast] + 0.0043989 prot_G00284 [chloroplast] + 0.00411388 prot_G00503 [chloroplast] + 0.00354605 prot_G00579 [chloroplast] + 0.00334461 prot_G00816 [chloroplast] + 0.00721216 prot_G01079 [chloroplast] + 0.0106338 prot_G01365 [chloroplast] + 0.0266649 prot_G01619 [chloroplast] + 0.0170967 prot_G01639 [chloroplast] + 0.0118793 prot_G01706 [chloroplast] + 0.0033811 prot_G01722 [chloroplast] + 0.0144323 prot_P56761 [chloroplast] + 0.00342562 prot_P56779 [chloroplast] + 0.00150243 prot_P56781 [chloroplast] + 0.0025454 prot_P56782 [chloroplast] + 0.00239724 prot_P56790 [chloroplast] + 0.00163125 prot_P60129 [chloroplast] + 0.00139477 prot_P61839 [chloroplast] + 0.00161446 prot_P62095 [chloroplast] + 0.00152104 prot_P62100 [chloroplast] + 0.00138054 prot_P62109 [chloroplast] + 0.00172321 prot_P62113 [chloroplast] -> O2, oxygen [chloroplast] + 4 H+, proton [thylakoidLumen] + 2 Plastoquinol-9 [chloroplast]
   Genes: ATTanz_1_CG10190 and ATTanz_1_CG10500 and ATTanz_1_CG10930 and ATTanz_1_CG11460 and ATTanz_1_1G15490 and ATTanz_1_1G42390 and ATTanz_1_1G59910 and ATTanz_1_1G70640 and ATTanz_1_2G14190 and ATTanz_1_2G29960 and ATTanz_1_3G30260 and ATTanz_1_4G28350 and ATTanz_1_5G66040 and AtCg00070 and AtCg00080 and AtCg00220 and AtCg00270 and AtCg00300 and AtCg00550 and AtCg00560 and AtCg00570 and AtCg00580 and AtCg00690 and AtCg00700
   KEGG R09503; MetaNetX MNXR112923

5619. photosystem II, EC 1.10.3.9
   2 H2O, water [chloroplast] + 4 H+, proton [chloroplast] + 4 Photon [chloroplast] + 2 Plastoquinone-9 [chloroplast] + 0.00847227 prot_G00024 [chloroplast] + 0.00585607 prot_G00137 [chloroplast] + 0.00852701 prot_G00232 [chloroplast] + 0.0043989 prot_G00284 [chloroplast] + 0.00411388 prot_G00503 [chloroplast] + 0.00354605 prot_G00579 [chloroplast] + 0.00334461 prot_G00816 [chloroplast] + 0.00721216 prot_G01079 [chloroplast] + 0.0106338 prot_G01365 [chloroplast] + 0.0170967 prot_G01639 [chloroplast] + 0.0033811 prot_G01684 [chloroplast] + 0.0266649 prot_G01698 [chloroplast] + 0.0118793 prot_G01726 [chloroplast] + 0.0144323 prot_P56761 [chloroplast] + 0.00342562 prot_P56779 [chloroplast] + 0.00150243 prot_P56781 [chloroplast] + 0.0025454 prot_P56782 [chloroplast] + 0.00239724 prot_P56790 [chloroplast] + 0.00163125 prot_P60129 [chloroplast] + 0.00139477 prot_P61839 [chloroplast] + 0.00161446 prot_P62095 [chloroplast] + 0.00152104 prot_P62100 [chloroplast] + 0.00138054 prot_P62109 [chloroplast] + 0.00172321 prot_P62113 [chloroplast] -> O2, oxygen [chloroplast] + 4 H+, proton [thylakoidLumen] + 2 Plastoquinol-9 [chloroplast]
   Genes: ATTanz_1_CG10040 and ATTanz_1_CG10540 and ATTanz_1_CG10930 and ATTanz_1_CG11570 and ATTanz_1_1G15490 and ATTanz_1_1G42390 and ATTanz_1_1G59910 and ATTanz_1_1G70640 and ATTanz_1_2G14190 and ATTanz_1_2G29960 and ATTanz_1_3G30260 and ATTanz_1_4G28350 and ATTanz_1_5G66040 and AtCg00070 and AtCg00080 and AtCg00220 and AtCg00270 and AtCg00300 and AtCg00550 and AtCg00560 and AtCg00570 and AtCg00580 and AtCg00690 and AtCg00700
   KEGG R09503; MetaNetX MNXR112923

5620. photosystem II, EC 1.10.3.9
   2 H2O, water [chloroplast] + 4 H+, proton [chloroplast] + 4 Photon [chloroplast] + 2 Plastoquinone-9 [chloroplast] + 0.00847227 prot_G00024 [chloroplast] + 0.00585607 prot_G00137 [chloroplast] + 0.00852701 prot_G00232 [chloroplast] + 0.0043989 prot_G00284 [chloroplast] + 0.00411388 prot_G00503 [chloroplast] + 0.00354605 prot_G00579 [chloroplast] + 0.00334461 prot_G00816 [chloroplast] + 0.00721216 prot_G01079 [chloroplast] + 0.0106338 prot_G01365 [chloroplast] + 0.0033811 prot_G01664 [chloroplast] + 0.0118793 prot_G01726 [chloroplast] + 0.0167511 prot_G01767 [chloroplast] + 0.014829 prot_G01779 [chloroplast] + 0.0144323 prot_P56761 [chloroplast] + 0.00342562 prot_P56779 [chloroplast] + 0.00150243 prot_P56781 [chloroplast] + 0.0025454 prot_P56782 [chloroplast] + 0.00239724 prot_P56790 [chloroplast] + 0.00163125 prot_P60129 [chloroplast] + 0.00139477 prot_P61839 [chloroplast] + 0.00161446 prot_P62095 [chloroplast] + 0.00152104 prot_P62100 [chloroplast] + 0.00138054 prot_P62109 [chloroplast] + 0.00172321 prot_P62113 [chloroplast] -> O2, oxygen [chloroplast] + 4 H+, proton [thylakoidLumen] + 2 Plastoquinol-9 [chloroplast]
   Genes: ATTanz_1_CG10040 and ATTanz_1_CG10430 and ATTanz_1_CG11260 and ATTanz_1_CG11350 and ATTanz_1_1G15490 and ATTanz_1_1G42390 and ATTanz_1_1G59910 and ATTanz_1_1G70640 and ATTanz_1_2G14190 and ATTanz_1_2G29960 and ATTanz_1_3G30260 and ATTanz_1_4G28350 and ATTanz_1_5G66040 and AtCg00070 and AtCg00080 and AtCg00220 and AtCg00270 and AtCg00300 and AtCg00550 and AtCg00560 and AtCg00570 and AtCg00580 and AtCg00690 and AtCg00700
   KEGG R09503; MetaNetX MNXR112923

5621. photosystem II, EC 1.10.3.9
   2 H2O, water [chloroplast] + 4 H+, proton [chloroplast] + 4 Photon [chloroplast] + 2 Plastoquinone-9 [chloroplast] + 0.00847227 prot_G00024 [chloroplast] + 0.00585607 prot_G00137 [chloroplast] + 0.00852701 prot_G00232 [chloroplast] + 0.0043989 prot_G00284 [chloroplast] + 0.00411388 prot_G00503 [chloroplast] + 0.00354605 prot_G00579 [chloroplast] + 0.00334461 prot_G00816 [chloroplast] + 0.00721216 prot_G01079 [chloroplast] + 0.0106338 prot_G01365 [chloroplast] + 0.0170967 prot_G01673 [chloroplast] + 0.0118793 prot_G01726 [chloroplast] + 0.0033811 prot_G01765 [chloroplast] + 0.014829 prot_G01779 [chloroplast] + 0.0144323 prot_P56761 [chloroplast] + 0.00342562 prot_P56779 [chloroplast] + 0.00150243 prot_P56781 [chloroplast] + 0.0025454 prot_P56782 [chloroplast] + 0.00239724 prot_P56790 [chloroplast] + 0.00163125 prot_P60129 [chloroplast] + 0.00139477 prot_P61839 [chloroplast] + 0.00161446 prot_P62095 [chloroplast] + 0.00152104 prot_P62100 [chloroplast] + 0.00138054 prot_P62109 [chloroplast] + 0.00172321 prot_P62113 [chloroplast] -> O2, oxygen [chloroplast] + 4 H+, proton [thylakoidLumen] + 2 Plastoquinol-9 [chloroplast]
   Genes: ATTanz_1_CG10040 and ATTanz_1_CG10430 and ATTanz_1_CG11250 and ATTanz_1_CG11360 and ATTanz_1_1G15490 and ATTanz_1_1G42390 and ATTanz_1_1G59910 and ATTanz_1_1G70640 and ATTanz_1_2G14190 and ATTanz_1_2G29960 and ATTanz_1_3G30260 and ATTanz_1_4G28350 and ATTanz_1_5G66040 and AtCg00070 and AtCg00080 and AtCg00220 and AtCg00270 and AtCg00300 and AtCg00550 and AtCg00560 and AtCg00570 and AtCg00580 and AtCg00690 and AtCg00700
   KEGG R09503; MetaNetX MNXR112923

5622. photosystem II, EC 1.10.3.9
   2 H2O, water [chloroplast] + 4 H+, proton [chloroplast] + 4 Photon [chloroplast] + 2 Plastoquinone-9 [chloroplast] + 0.00847227 prot_G00024 [chloroplast] + 0.00585607 prot_G00137 [chloroplast] + 0.00852701 prot_G00232 [chloroplast] + 0.0043989 prot_G00284 [chloroplast] + 0.00411388 prot_G00503 [chloroplast] + 0.00354605 prot_G00579 [chloroplast] + 0.00334461 prot_G00816 [chloroplast] + 0.00721216 prot_G01079 [chloroplast] + 0.0106338 prot_G01365 [chloroplast] + 0.0118793 prot_G01726 [chloroplast] + 0.0170967 prot_G01731 [chloroplast] + 0.0033811 prot_G01740 [chloroplast] + 0.014829 prot_G01779 [chloroplast] + 0.0144323 prot_P56761 [chloroplast] + 0.00342562 prot_P56779 [chloroplast] + 0.00150243 prot_P56781 [chloroplast] + 0.0025454 prot_P56782 [chloroplast] + 0.00239724 prot_P56790 [chloroplast] + 0.00163125 prot_P60129 [chloroplast] + 0.00139477 prot_P61839 [chloroplast] + 0.00161446 prot_P62095 [chloroplast] + 0.00152104 prot_P62100 [chloroplast] + 0.00138054 prot_P62109 [chloroplast] + 0.00172321 prot_P62113 [chloroplast] -> O2, oxygen [chloroplast] + 4 H+, proton [thylakoidLumen] + 2 Plastoquinol-9 [chloroplast]
   Genes: ATTanz_1_CG10040 and ATTanz_1_CG10430 and ATTanz_1_CG11160 and ATTanz_1_CG11450 and ATTanz_1_1G15490 and ATTanz_1_1G42390 and ATTanz_1_1G59910 and ATTanz_1_1G70640 and ATTanz_1_2G14190 and ATTanz_1_2G29960 and ATTanz_1_3G30260 and ATTanz_1_4G28350 and ATTanz_1_5G66040 and AtCg00070 and AtCg00080 and AtCg00220 and AtCg00270 and AtCg00300 and AtCg00550 and AtCg00560 and AtCg00570 and AtCg00580 and AtCg00690 and AtCg00700
   KEGG R09503; MetaNetX MNXR112923

5623. photosystem II, EC 1.10.3.9
   2 H2O, water [chloroplast] + 4 H+, proton [chloroplast] + 4 Photon [chloroplast] + 2 Plastoquinone-9 [chloroplast] + 0.00847227 prot_G00024 [chloroplast] + 0.00585607 prot_G00137 [chloroplast] + 0.00852701 prot_G00232 [chloroplast] + 0.0043989 prot_G00284 [chloroplast] + 0.00411388 prot_G00503 [chloroplast] + 0.00354605 prot_G00579 [chloroplast] + 0.00334461 prot_G00816 [chloroplast] + 0.00721216 prot_G01079 [chloroplast] + 0.0106338 prot_G01365 [chloroplast] + 0.0170967 prot_G01717 [chloroplast] + 0.0033811 prot_G01722 [chloroplast] + 0.0118793 prot_G01726 [chloroplast] + 0.014829 prot_G01779 [chloroplast] + 0.0144323 prot_P56761 [chloroplast] + 0.00342562 prot_P56779 [chloroplast] + 0.00150243 prot_P56781 [chloroplast] + 0.0025454 prot_P56782 [chloroplast] + 0.00239724 prot_P56790 [chloroplast] + 0.00163125 prot_P60129 [chloroplast] + 0.00139477 prot_P61839 [chloroplast] + 0.00161446 prot_P62095 [chloroplast] + 0.00152104 prot_P62100 [chloroplast] + 0.00138054 prot_P62109 [chloroplast] + 0.00172321 prot_P62113 [chloroplast] -> O2, oxygen [chloroplast] + 4 H+, proton [thylakoidLumen] + 2 Plastoquinol-9 [chloroplast]
   Genes: ATTanz_1_CG10040 and ATTanz_1_CG10430 and ATTanz_1_CG11150 and ATTanz_1_CG11460 and ATTanz_1_1G15490 and ATTanz_1_1G42390 and ATTanz_1_1G59910 and ATTanz_1_1G70640 and ATTanz_1_2G14190 and ATTanz_1_2G29960 and ATTanz_1_3G30260 and ATTanz_1_4G28350 and ATTanz_1_5G66040 and AtCg00070 and AtCg00080 and AtCg00220 and AtCg00270 and AtCg00300 and AtCg00550 and AtCg00560 and AtCg00570 and AtCg00580 and AtCg00690 and AtCg00700
   KEGG R09503; MetaNetX MNXR112923

5624. photosystem II, EC 1.10.3.9
   2 H2O, water [chloroplast] + 4 H+, proton [chloroplast] + 4 Photon [chloroplast] + 2 Plastoquinone-9 [chloroplast] + 0.00847227 prot_G00024 [chloroplast] + 0.00585607 prot_G00137 [chloroplast] + 0.00852701 prot_G00232 [chloroplast] + 0.0043989 prot_G00284 [chloroplast] + 0.00411388 prot_G00503 [chloroplast] + 0.00354605 prot_G00579 [chloroplast] + 0.00334461 prot_G00816 [chloroplast] + 0.00721216 prot_G01079 [chloroplast] + 0.0106338 prot_G01365 [chloroplast] + 0.0033811 prot_G01636 [chloroplast] + 0.0170967 prot_G01673 [chloroplast] + 0.0266649 prot_G01696 [chloroplast] + 0.0118793 prot_G01706 [chloroplast] + 0.0144323 prot_P56761 [chloroplast] + 0.00342562 prot_P56779 [chloroplast] + 0.00150243 prot_P56781 [chloroplast] + 0.0025454 prot_P56782 [chloroplast] + 0.00239724 prot_P56790 [chloroplast] + 0.00163125 prot_P60129 [chloroplast] + 0.00139477 prot_P61839 [chloroplast] + 0.00161446 prot_P62095 [chloroplast] + 0.00152104 prot_P62100 [chloroplast] + 0.00138054 prot_P62109 [chloroplast] + 0.00172321 prot_P62113 [chloroplast] -> O2, oxygen [chloroplast] + 4 H+, proton [thylakoidLumen] + 2 Plastoquinol-9 [chloroplast]
   Genes: ATTanz_1_CG10190 and ATTanz_1_CG10590 and ATTanz_1_CG11040 and ATTanz_1_CG11250 and ATTanz_1_1G15490 and ATTanz_1_1G42390 and ATTanz_1_1G59910 and ATTanz_1_1G70640 and ATTanz_1_2G14190 and ATTanz_1_2G29960 and ATTanz_1_3G30260 and ATTanz_1_4G28350 and ATTanz_1_5G66040 and AtCg00070 and AtCg00080 and AtCg00220 and AtCg00270 and AtCg00300 and AtCg00550 and AtCg00560 and AtCg00570 and AtCg00580 and AtCg00690 and AtCg00700
   KEGG R09503; MetaNetX MNXR112923

5625. photosystem II, EC 1.10.3.9
   2 H2O, water [chloroplast] + 4 H+, proton [chloroplast] + 4 Photon [chloroplast] + 2 Plastoquinone-9 [chloroplast] + 0.00847227 prot_G00024 [chloroplast] + 0.00585607 prot_G00137 [chloroplast] + 0.00852701 prot_G00232 [chloroplast] + 0.0043989 prot_G00284 [chloroplast] + 0.00411388 prot_G00503 [chloroplast] + 0.00354605 prot_G00579 [chloroplast] + 0.00334461 prot_G00816 [chloroplast] + 0.00721216 prot_G01079 [chloroplast] + 0.0106338 prot_G01365 [chloroplast] + 0.0170967 prot_G01601 [chloroplast] + 0.0033811 prot_G01664 [chloroplast] + 0.0266649 prot_G01696 [chloroplast] + 0.0118793 prot_G01706 [chloroplast] + 0.0144323 prot_P56761 [chloroplast] + 0.00342562 prot_P56779 [chloroplast] + 0.00150243 prot_P56781 [chloroplast] + 0.0025454 prot_P56782 [chloroplast] + 0.00239724 prot_P56790 [chloroplast] + 0.00163125 prot_P60129 [chloroplast] + 0.00139477 prot_P61839 [chloroplast] + 0.00161446 prot_P62095 [chloroplast] + 0.00152104 prot_P62100 [chloroplast] + 0.00138054 prot_P62109 [chloroplast] + 0.00172321 prot_P62113 [chloroplast] -> O2, oxygen [chloroplast] + 4 H+, proton [thylakoidLumen] + 2 Plastoquinol-9 [chloroplast]
   Genes: ATTanz_1_CG10190 and ATTanz_1_CG10590 and ATTanz_1_CG11030 and ATTanz_1_CG11260 and ATTanz_1_1G15490 and ATTanz_1_1G42390 and ATTanz_1_1G59910 and ATTanz_1_1G70640 and ATTanz_1_2G14190 and ATTanz_1_2G29960 and ATTanz_1_3G30260 and ATTanz_1_4G28350 and ATTanz_1_5G66040 and AtCg00070 and AtCg00080 and AtCg00220 and AtCg00270 and AtCg00300 and AtCg00550 and AtCg00560 and AtCg00570 and AtCg00580 and AtCg00690 and AtCg00700
   KEGG R09503; MetaNetX MNXR112923

5626. photosystem II, EC 1.10.3.9
   2 H2O, water [chloroplast] + 4 H+, proton [chloroplast] + 4 Photon [chloroplast] + 2 Plastoquinone-9 [chloroplast] + 0.00847227 prot_G00024 [chloroplast] + 0.00585607 prot_G00137 [chloroplast] + 0.00852701 prot_G00232 [chloroplast] + 0.0043989 prot_G00284 [chloroplast] + 0.00411388 prot_G00503 [chloroplast] + 0.00354605 prot_G00579 [chloroplast] + 0.00334461 prot_G00816 [chloroplast] + 0.00721216 prot_G01079 [chloroplast] + 0.0106338 prot_G01365 [chloroplast] + 0.0033811 prot_G01568 [chloroplast] + 0.0266649 prot_G01696 [chloroplast] + 0.0118793 prot_G01706 [chloroplast] + 0.0167511 prot_G01767 [chloroplast] + 0.0144323 prot_P56761 [chloroplast] + 0.00342562 prot_P56779 [chloroplast] + 0.00150243 prot_P56781 [chloroplast] + 0.0025454 prot_P56782 [chloroplast] + 0.00239724 prot_P56790 [chloroplast] + 0.00163125 prot_P60129 [chloroplast] + 0.00139477 prot_P61839 [chloroplast] + 0.00161446 prot_P62095 [chloroplast] + 0.00152104 prot_P62100 [chloroplast] + 0.00138054 prot_P62109 [chloroplast] + 0.00172321 prot_P62113 [chloroplast] -> O2, oxygen [chloroplast] + 4 H+, proton [thylakoidLumen] + 2 Plastoquinol-9 [chloroplast]
   Genes: ATTanz_1_CG10190 and ATTanz_1_CG10590 and ATTanz_1_CG10940 and ATTanz_1_CG11350 and ATTanz_1_1G15490 and ATTanz_1_1G42390 and ATTanz_1_1G59910 and ATTanz_1_1G70640 and ATTanz_1_2G14190 and ATTanz_1_2G29960 and ATTanz_1_3G30260 and ATTanz_1_4G28350 and ATTanz_1_5G66040 and AtCg00070 and AtCg00080 and AtCg00220 and AtCg00270 and AtCg00300 and AtCg00550 and AtCg00560 and AtCg00570 and AtCg00580 and AtCg00690 and AtCg00700
   KEGG R09503; MetaNetX MNXR112923

5627. photosystem II, EC 1.10.3.9
   2 H2O, water [chloroplast] + 4 H+, proton [chloroplast] + 4 Photon [chloroplast] + 2 Plastoquinone-9 [chloroplast] + 0.00847227 prot_G00024 [chloroplast] + 0.00585607 prot_G00137 [chloroplast] + 0.00852701 prot_G00232 [chloroplast] + 0.0043989 prot_G00284 [chloroplast] + 0.00411388 prot_G00503 [chloroplast] + 0.00354605 prot_G00579 [chloroplast] + 0.00334461 prot_G00816 [chloroplast] + 0.00721216 prot_G01079 [chloroplast] + 0.0106338 prot_G01365 [chloroplast] + 0.0170967 prot_G01639 [chloroplast] + 0.0266649 prot_G01696 [chloroplast] + 0.0118793 prot_G01706 [chloroplast] + 0.0033811 prot_G01765 [chloroplast] + 0.0144323 prot_P56761 [chloroplast] + 0.00342562 prot_P56779 [chloroplast] + 0.00150243 prot_P56781 [chloroplast] + 0.0025454 prot_P56782 [chloroplast] + 0.00239724 prot_P56790 [chloroplast] + 0.00163125 prot_P60129 [chloroplast] + 0.00139477 prot_P61839 [chloroplast] + 0.00161446 prot_P62095 [chloroplast] + 0.00152104 prot_P62100 [chloroplast] + 0.00138054 prot_P62109 [chloroplast] + 0.00172321 prot_P62113 [chloroplast] -> O2, oxygen [chloroplast] + 4 H+, proton [thylakoidLumen] + 2 Plastoquinol-9 [chloroplast]
   Genes: ATTanz_1_CG10190 and ATTanz_1_CG10590 and ATTanz_1_CG10930 and ATTanz_1_CG11360 and ATTanz_1_1G15490 and ATTanz_1_1G42390 and ATTanz_1_1G59910 and ATTanz_1_1G70640 and ATTanz_1_2G14190 and ATTanz_1_2G29960 and ATTanz_1_3G30260 and ATTanz_1_4G28350 and ATTanz_1_5G66040 and AtCg00070 and AtCg00080 and AtCg00220 and AtCg00270 and AtCg00300 and AtCg00550 and AtCg00560 and AtCg00570 and AtCg00580 and AtCg00690 and AtCg00700
   KEGG R09503; MetaNetX MNXR112923

5628. photosystem II, EC 1.10.3.9
   2 H2O, water [chloroplast] + 4 H+, proton [chloroplast] + 4 Photon [chloroplast] + 2 Plastoquinone-9 [chloroplast] + 0.00847227 prot_G00024 [chloroplast] + 0.00585607 prot_G00137 [chloroplast] + 0.00852701 prot_G00232 [chloroplast] + 0.0043989 prot_G00284 [chloroplast] + 0.00411388 prot_G00503 [chloroplast] + 0.00354605 prot_G00579 [chloroplast] + 0.00334461 prot_G00816 [chloroplast] + 0.00721216 prot_G01079 [chloroplast] + 0.0106338 prot_G01365 [chloroplast] + 0.0266649 prot_G01619 [chloroplast] + 0.0033811 prot_G01740 [chloroplast] + 0.0118793 prot_G01761 [chloroplast] + 0.0167511 prot_G01767 [chloroplast] + 0.0144323 prot_P56761 [chloroplast] + 0.00342562 prot_P56779 [chloroplast] + 0.00150243 prot_P56781 [chloroplast] + 0.0025454 prot_P56782 [chloroplast] + 0.00239724 prot_P56790 [chloroplast] + 0.00163125 prot_P60129 [chloroplast] + 0.00139477 prot_P61839 [chloroplast] + 0.00161446 prot_P62095 [chloroplast] + 0.00152104 prot_P62100 [chloroplast] + 0.00138054 prot_P62109 [chloroplast] + 0.00172321 prot_P62113 [chloroplast] -> O2, oxygen [chloroplast] + 4 H+, proton [thylakoidLumen] + 2 Plastoquinol-9 [chloroplast]
   Genes: ATTanz_1_CG10500 and ATTanz_1_CG11160 and ATTanz_1_CG11350 and ATTanz_1_CG12230 and ATTanz_1_1G15490 and ATTanz_1_1G42390 and ATTanz_1_1G59910 and ATTanz_1_1G70640 and ATTanz_1_2G14190 and ATTanz_1_2G29960 and ATTanz_1_3G30260 and ATTanz_1_4G28350 and ATTanz_1_5G66040 and AtCg00070 and AtCg00080 and AtCg00220 and AtCg00270 and AtCg00300 and AtCg00550 and AtCg00560 and AtCg00570 and AtCg00580 and AtCg00690 and AtCg00700
   KEGG R09503; MetaNetX MNXR112923

5629. photosystem II, EC 1.10.3.9
   2 H2O, water [chloroplast] + 4 H+, proton [chloroplast] + 4 Photon [chloroplast] + 2 Plastoquinone-9 [chloroplast] + 0.00847227 prot_G00024 [chloroplast] + 0.00585607 prot_G00137 [chloroplast] + 0.00852701 prot_G00232 [chloroplast] + 0.0043989 prot_G00284 [chloroplast] + 0.00411388 prot_G00503 [chloroplast] + 0.00354605 prot_G00579 [chloroplast] + 0.00334461 prot_G00816 [chloroplast] + 0.00721216 prot_G01079 [chloroplast] + 0.0106338 prot_G01365 [chloroplast] + 0.0033811 prot_G01636 [chloroplast] + 0.0266649 prot_G01698 [chloroplast] + 0.0118793 prot_G01726 [chloroplast] + 0.0170967 prot_G01731 [chloroplast] + 0.0144323 prot_P56761 [chloroplast] + 0.00342562 prot_P56779 [chloroplast] + 0.00150243 prot_P56781 [chloroplast] + 0.0025454 prot_P56782 [chloroplast] + 0.00239724 prot_P56790 [chloroplast] + 0.00163125 prot_P60129 [chloroplast] + 0.00139477 prot_P61839 [chloroplast] + 0.00161446 prot_P62095 [chloroplast] + 0.00152104 prot_P62100 [chloroplast] + 0.00138054 prot_P62109 [chloroplast] + 0.00172321 prot_P62113 [chloroplast] -> O2, oxygen [chloroplast] + 4 H+, proton [thylakoidLumen] + 2 Plastoquinol-9 [chloroplast]
   Genes: ATTanz_1_CG10040 and ATTanz_1_CG10540 and ATTanz_1_CG11040 and ATTanz_1_CG11450 and ATTanz_1_1G15490 and ATTanz_1_1G42390 and ATTanz_1_1G59910 and ATTanz_1_1G70640 and ATTanz_1_2G14190 and ATTanz_1_2G29960 and ATTanz_1_3G30260 and ATTanz_1_4G28350 and ATTanz_1_5G66040 and AtCg00070 and AtCg00080 and AtCg00220 and AtCg00270 and AtCg00300 and AtCg00550 and AtCg00560 and AtCg00570 and AtCg00580 and AtCg00690 and AtCg00700
   KEGG R09503; MetaNetX MNXR112923

Subsystem: Lightreactions